AGORA2 Anaerotruncus sp G3 2012: Transport, extracellular (part 1 of 3)
Organism: Anaerotruncus sp G3 2012
454 reactions and 85 genes.

- 1-hydroxy S-ibuprofen-glucuronide [extracellular space] → 1-hydroxy S-ibuprofen-glucuronide [cytosol]. Transport of D-Glucuronate (in),1-hydroxy S-ibuprofen-glucuronide, encoded by 2012.1417_58.peg.
- 1-hydroxy S-ibuprofen [cytosol] → 1-hydroxy S-ibuprofen [extracellular space]. beta-glucuronidase reaction product export,1-hydroxy S-ibuprofen, no gene assigned.
- 1-OH-midazolam-glucuronide [extracellular space] → 1-OH-midazolam-glucuronide [cytosol]. transport of D-Glucuronate 1-OH-midazolam-glucuronide, encoded by 2012.1417_58.peg.
- 1-OH-midazolam [cytosol] → 1-OH-midazolam [extracellular space]. beta-glucuronidase reaction product export 1-OH-midazolam, no gene assigned.
- 2-hydroxy-atorvastatin-acyl-glucuronide [extracellular space] → 2-hydroxy-atorvastatin-acyl-glucuronide [cytosol]. transport of D-Glucuronate 2-hydroxy-atorvastatin-acyl-glucuronide, encoded by 2012.1417_58.peg.
- 2-hydroxy-atorvastatin-acid / ortho-hydroxy-atorvastatin acid [cytosol] → 2-hydroxy-atorvastatin-acid / ortho-hydroxy-atorvastatin acid [extracellular space]. beta-glucuronidase reaction product export 2-hydroxy-atorvastatin-acid / ortho-hydroxy-atorvastatin acid, no gene assigned.
- 2-hydroxy-atorvastatin-lactone-glucuronide [extracellular space] → 2-hydroxy-atorvastatin-lactone-glucuronide [cytosol]. transport of D-Glucuronate 2-hydroxy-atorvastatin-lactone-glucuronide, encoded by 2012.1417_58.peg.
- 2-hydroxy-atorvastatin-lactone / ortho-hydroxy-atorvastatin lactone [cytosol] → 2-hydroxy-atorvastatin-lactone / ortho-hydroxy-atorvastatin lactone [extracellular space]. beta-glucuronidase reaction product export 2-hydroxy-atorvastatin-lactone / ortho-hydroxy-atorvastatin lactone, no gene assigned.
- 2-hydroxy S-ibuprofen-glucuronide [extracellular space] → 2-hydroxy S-ibuprofen-glucuronide [cytosol]. Transport of D-Glucuronate (in),2-hydroxy S-ibuprofen-glucuronide, encoded by 2012.1417_58.peg.
- 2-hydroxy-S-ibuprofen [cytosol] → 2-hydroxy-S-ibuprofen [extracellular space]. beta-glucuronidase reaction product export,2-hydroxy-S-ibuprofen, no gene assigned.
- 2-Hydroxy Carbamazepine Glucuronide [extracellular space] → 2-Hydroxy Carbamazepine Glucuronide [cytosol]. transport of D-Glucuronate 2-Hydroxy Carbamazepine Glucuronide, encoded by 2012.1417_58.peg.
- 2-Hydroxycarbamazepine [cytosol] → 2-Hydroxycarbamazepine [extracellular space]. beta-glucuronidase reaction product export 2-Hydroxycarbamazepine, no gene assigned.
- 2-Hydroxymetronidazole Glucuronide [extracellular space] → 2-Hydroxymetronidazole Glucuronide [cytosol]. transport of D-Glucuronate 2-Hydroxymetronidazole Glucuronide, encoded by 2012.1417_58.peg.
- 2-Hydroxymetronidazole [cytosol] → 2-Hydroxymetronidazole [extracellular space]. beta-glucuronidase reaction product export 2-Hydroxymetronidazole, no gene assigned.
- 3-hydroxy S-ibuprofen-glucuronide [extracellular space] → 3-hydroxy S-ibuprofen-glucuronide [cytosol]. Transport of D-Glucuronate (in),3-hydroxy S-ibuprofen-glucuronide, encoded by 2012.1417_58.peg.
- 3-hydroxy S-ibuprofen [cytosol] → 3-hydroxy S-ibuprofen [extracellular space]. beta-glucuronidase reaction product export,3-hydroxy S-ibuprofen, no gene assigned.
- 3-methoxy-acetaminophen [cytosol] → 3-methoxy-acetaminophen [extracellular space]. beta-glucuronidase reaction product export 3-methoxy-acetaminophen, no gene assigned.
- 3-Hydroxy Carbamazepine Glucuronide [extracellular space] → 3-Hydroxy Carbamazepine Glucuronide [cytosol]. transport of D-Glucuronate 3-Hydroxy Carbamazepine Glucuronide, encoded by 2012.1417_58.peg.
- 3-Hydroxycarbamazepine [cytosol] → 3-Hydroxycarbamazepine [extracellular space]. beta-glucuronidase reaction product export 3-Hydroxycarbamazepine, no gene assigned.
- 3-Hydroxydesloratadine Glucuronide [extracellular space] → 3-Hydroxydesloratadine Glucuronide [cytosol]. transport of D-Glucuronate 3-Hydroxydesloratadine Glucuronide, encoded by 2012.1417_58.peg.
- 3-Hydroxydesloratadine [cytosol] → 3-Hydroxydesloratadine [extracellular space]. beta-glucuronidase reaction product export 3-Hydroxydesloratadine, no gene assigned.
- 3-Hydroxy N-Desethylamiodarone Glucuronide (3-Hydroxy_MDEA_Glc) (M15) [extracellular space] → 3-Hydroxy N-Desethylamiodarone Glucuronide (3-Hydroxy_MDEA_Glc) (M15) [cytosol]. transport of D-Glucuronate 3-Hydroxy N-Desethylamiodarone Glucuronide (3-Hydroxy_MDEA_Glc) (M15), encoded by 2012.1417_58.peg.
- 3-Hydroxy N-Desethylamiodarone (3-Hydroxy_MDEA) (M8) [cytosol] → 3-Hydroxy N-Desethylamiodarone (3-Hydroxy_MDEA) (M8) [extracellular space]. beta-glucuronidase reaction product export 3-Hydroxy N-Desethylamiodarone (3-Hydroxy_MDEA) (M8), no gene assigned.
- 3-Hydroxymorphinan O-Glucuronide [extracellular space] → 3-Hydroxymorphinan O-Glucuronide [cytosol]. transport of D-Glucuronate 3-Hydroxymorphinan O-Glucuronide, encoded by 2012.1417_58.peg.
- 3-Hydroxymorphinan [cytosol] → 3-Hydroxymorphinan [extracellular space]. beta-glucuronidase reaction product export 3-Hydroxymorphinan, no gene assigned.
- 4-Dehydroxytempol 1-O-Glucuronide [extracellular space] → 4-Dehydroxytempol 1-O-Glucuronide [cytosol]. transport of D-Glucuronate 4-Dehydroxytempol 1-O-Glucuronide, encoded by 2012.1417_58.peg.
- 4-Dehydroxytempol [cytosol] → 4-Dehydroxytempol [extracellular space]. beta-glucuronidase reaction product export 4-Dehydroxytempol, no gene assigned.
- 4-hydroxybenzoate [extracellular space] + H+ [extracellular space] ⇌ 4-hydroxybenzoate [cytosol] + H+ [cytosol]. 4-Hydroxybenzoate transport via proton symport, no gene assigned.
- 4-OH-midazolam-glucuronide [extracellular space] → 4-OH-midazolam-glucuronide [cytosol]. transport of D-Glucuronate 4-OH-midazolam-glucuronide, encoded by 2012.1417_58.peg.
- 4-OH-midazolam [cytosol] → 4-OH-midazolam [extracellular space]. beta-glucuronidase reaction product export 4-OH-midazolam, no gene assigned.
- 4-Hydroxydiclofenac Glucuronide [extracellular space] → 4-Hydroxydiclofenac Glucuronide [cytosol]. transport of D-Glucuronate 4-Hydroxydiclofenac Glucuronide, encoded by 2012.1417_58.peg.
- 4-Hydroxydiclofenac [cytosol] → 4-Hydroxydiclofenac [extracellular space]. beta-glucuronidase reaction product export 4-Hydroxydiclofenac, no gene assigned.
- 4-Hydroxybenzyl Ketoprofen Glucuronide [extracellular space] → 4-Hydroxybenzyl Ketoprofen Glucuronide [cytosol]. transport of D-Glucuronate 4-Hydroxybenzyl Ketoprofen Glucuronide, encoded by 2012.1417_58.peg.
- 4-Hydroxybenzyl Ketoprofen [cytosol] → 4-Hydroxybenzyl Ketoprofen [extracellular space]. beta-glucuronidase reaction product export 4-Hydroxybenzyl Ketoprofen, no gene assigned.
- 4-Hydroxy Levamisole Glucuronide [extracellular space] → 4-Hydroxy Levamisole Glucuronide [cytosol]. transport of D-Glucuronate 4-Hydroxy Levamisole Glucuronide, encoded by 2012.1417_58.peg.
- 4-Hydroxy Levamisole (M1) [cytosol] → 4-Hydroxy Levamisole (M1) [extracellular space]. beta-glucuronidase reaction product export 4-Hydroxy Levamisole (M1), no gene assigned.
- 4-Hydroxymethamphetamine Glucuronide [extracellular space] → 4-Hydroxymethamphetamine Glucuronide [cytosol]. transport of D-Glucuronate 4-Hydroxymethamphetamine Glucuronide, encoded by 2012.1417_58.peg.
- 4-Hydroxymethamphetamine [cytosol] → 4-Hydroxymethamphetamine [extracellular space]. beta-glucuronidase reaction product export 4-Hydroxymethamphetamine, no gene assigned.
- 4-Hydroxypropranolol Glucuronide [extracellular space] → 4-Hydroxypropranolol Glucuronide [cytosol]. transport of D-Glucuronate 4-Hydroxypropranolol Glucuronide, encoded by 2012.1417_58.peg.
- 4-Hydroxypropanolol [cytosol] → 4-Hydroxypropanolol [extracellular space]. beta-glucuronidase reaction product export 4-Hydroxypropanolol, no gene assigned.
- 4-Hydroxy Triazolam Glucuronide [extracellular space] → 4-Hydroxy Triazolam Glucuronide [cytosol]. transport of D-Glucuronate 4-Hydroxy Triazolam Glucuronide, encoded by 2012.1417_58.peg.
- 4-Hydroxytriazolam [cytosol] → 4-Hydroxytriazolam [extracellular space]. beta-glucuronidase reaction product export 4-Hydroxytriazolam, no gene assigned.
- 4-Hydroxyvoriconazole Glucuronide [extracellular space] → 4-Hydroxyvoriconazole Glucuronide [cytosol]. transport of D-Glucuronate 4-Hydroxyvoriconazole Glucuronide, encoded by 2012.1417_58.peg.
- 4-Hydroxyvoriconazole [cytosol] → 4-Hydroxyvoriconazole [extracellular space]. beta-glucuronidase reaction product export 4-Hydroxyvoriconazole, no gene assigned.
- 5-hydroxy-fluvastatin-glucuronide [extracellular space] → 5-hydroxy-fluvastatin-glucuronide [cytosol]. transport of D-Glucuronate 5-hydroxy-fluvastatin-glucuronide, encoded by 2012.1417_58.peg.
- 5-hydroxy-fluvastatin [cytosol] → 5-hydroxy-fluvastatin [extracellular space]. beta-glucuronidase reaction product export 5-hydroxy-fluvastatin, no gene assigned.
- 5-Hydroxy-Sulfapyridine-O-Glucuronide [extracellular space] → 5-Hydroxy-Sulfapyridine-O-Glucuronide [cytosol]. transport of D-Glucuronate 5-Hydroxy-Sulfapyridine-O-Glucuronide, encoded by 2012.1417_58.peg.
- 5-Hydroxy-Sulfapyridine [cytosol] → 5-Hydroxy-Sulfapyridine [extracellular space]. beta-glucuronidase reaction product export 5-Hydroxy-Sulfapyridine, no gene assigned.
- 6-beta-OH-gliclazide-glucuronide [extracellular space] → 6-beta-OH-gliclazide-glucuronide [cytosol]. transport of D-Glucuronate 6-beta-OH-gliclazide-glucuronide, encoded by 2012.1417_58.peg.
- 6-beta-OH-gliclazide [cytosol] → 6-beta-OH-gliclazide [extracellular space]. beta-glucuronidase reaction product export 6-beta-OH-gliclazide, no gene assigned.
- 6-hydroxy-fluvastatin-glucuronide [extracellular space] → 6-hydroxy-fluvastatin-glucuronide [cytosol]. transport of D-Glucuronate 6-hydroxy-fluvastatin-glucuronide, encoded by 2012.1417_58.peg.
- 6-hydroxy-fluvastatin [cytosol] → 6-hydroxy-fluvastatin [extracellular space]. beta-glucuronidase reaction product export 6-hydroxy-fluvastatin, no gene assigned.
- 7-beta-OH-gliclazide-glucuronide [extracellular space] → 7-beta-OH-gliclazide-glucuronide [cytosol]. Transport of D-Glucuronate (in),7-beta-OH-gliclazide-glucuronide, encoded by 2012.1417_58.peg.
- 7-beta-OH-gliclazide [cytosol] → 7-beta-OH-gliclazide [extracellular space]. beta-glucuronidase reaction product export,7-beta-OH-gliclazide, no gene assigned.
- 7-hydroxy-Efavirenz Glucuronide [extracellular space] → 7-hydroxy-Efavirenz Glucuronide [cytosol]. transport of D-Glucuronate 7-hydroxy-Efavirenz Glucuronide, encoded by 2012.1417_58.peg.
- 7-hydroxy-Efavirenz [cytosol] → 7-hydroxy-Efavirenz [extracellular space]. beta-glucuronidase reaction product export 7-hydroxy-Efavirenz, no gene assigned.
- 8,14-Dihydroxyefavirenz Glucuronide [extracellular space] → 8,14-Dihydroxyefavirenz Glucuronide [cytosol]. transport of D-Glucuronate 8 14-Dihydroxyefavirenz Glucuronide, encoded by 2012.1417_58.peg.
- 8,14-Dihydroxyefavirenz [cytosol] → 8,14-Dihydroxyefavirenz [extracellular space]. beta-glucuronidase reaction product export 8 14-Dihydroxyefavirenz, no gene assigned.
- 8-hydroxy-Efavirenz Glucuronide [extracellular space] → 8-hydroxy-Efavirenz Glucuronide [cytosol]. transport of D-Glucuronate 8-hydroxy-Efavirenz Glucuronide, encoded by 2012.1417_58.peg.
- 8-hydroxy-Efavirenz [cytosol] → 8-hydroxy-Efavirenz [extracellular space]. beta-glucuronidase reaction product export 8-hydroxy-Efavirenz, no gene assigned.
- Acetaldehyde [extracellular space] ⇌ Acetaldehyde [cytosol]. Acetaldehyde Reversible Transport, no gene assigned.
- N-acetyl-D-glucosamine [extracellular space] + Phosphoenolpyruvate [cytosol] → N-acetyl-D-glucosamine 6-phosphate(2-) [cytosol] + Pyruvate [cytosol]. N-Acetyl-D-glucosamine transport via PEP:Pyr PTS (EC 2.7.1.69), encoded by C814_RS08545 and unknown genes.
- Acetaminophen glucuronide [extracellular space] → Acetaminophen glucuronide [cytosol]. transport of D-Glucuronate Acetaminophen glucuronide, encoded by 2012.1417_58.peg.
- Acetaminophen Glucuronide [extracellular space] → Acetaminophen Glucuronide [cytosol]. transport of D-Glucuronate Acetaminophen Glucuronide, encoded by 2012.1417_58.peg.
- acetaminophen/ paracetamol [cytosol] → acetaminophen/ paracetamol [extracellular space]. beta-glucuronidase reaction product export Acetaminophen, no gene assigned.
- Acetyl 4-Aminobenzoylglycine Glucuronide [extracellular space] → Acetyl 4-Aminobenzoylglycine Glucuronide [cytosol]. transport of D-Glucuronate Acetyl 4-Aminobenzoylglycine Glucuronide, encoded by 2012.1417_58.peg.
- Acetyl 4-Aminobenzoylglycine [cytosol] → Acetyl 4-Aminobenzoylglycine [extracellular space]. beta-glucuronidase reaction product export Acetyl 4-Aminobenzoylglycine, no gene assigned.
- Adenine [extracellular space] + H+ [extracellular space] ⇌ Adenine [cytosol] + H+ [cytosol]. adenine transport in via proton symport, reversible, no gene assigned.
- Adenosine [extracellular space] + H+ [extracellular space] → Adenosine [cytosol] + H+ [cytosol]. adenosine transport in via proton symport, no gene assigned.
- Adenosylcobalamin [extracellular space] + ATP [cytosol] + H2O [cytosol] → Adenosylcobalamin [cytosol] + ADP [cytosol] + H+ [cytosol] + phosphate [cytosol]. Adenosylcobalamin transport via ABC system, encoded by (C814_RS10270 or C814_RS08340) and unknown gene and (C814_RS10275 or C814_RS12525).
- 2-Oxoglutarate [extracellular space] + H+ [extracellular space] ⇌ 2-Oxoglutarate [cytosol] + H+ [cytosol]. 2-oxoglutarate reversible transport via symport, no gene assigned.
- L-alanyl-L-aspartate [extracellular space] + ATP [cytosol] + H2O [cytosol] → ADP [cytosol] + L-alanyl-L-aspartate [cytosol] + H+ [cytosol] + phosphate [cytosol]. L-alanyl-L-aspartate transport via ABC system, encoded by C814_RS08645 or C814_RS08635 or C814_RS08640 or C814_RS06890 or (C814_RS20445 or C814_RS08625).
- L-alanyl-L-glutamine [extracellular space] + ATP [cytosol] + H2O [cytosol] → ADP [cytosol] + L-alanyl-L-glutamine [cytosol] + H+ [cytosol] + phosphate [cytosol]. L-alanyl-L-glutamine transport via ABC system, encoded by C814_RS08645 or C814_RS08635 or C814_RS08640 or C814_RS06890 or (C814_RS20445 or C814_RS08625).
- L-alanyl-L-glutamate [extracellular space] + ATP [cytosol] + H2O [cytosol] → ADP [cytosol] + L-alanyl-L-glutamate [cytosol] + H+ [cytosol] + phosphate [cytosol]. L-alanyl-L-glutamate transport via ABC system, encoded by C814_RS08645 or C814_RS08635 or C814_RS08640 or C814_RS06890 or (C814_RS20445 or C814_RS08625).
- L-alanylglycine [extracellular space] + ATP [cytosol] + H2O [cytosol] → ADP [cytosol] + L-alanylglycine [cytosol] + H+ [cytosol] + phosphate [cytosol]. L-alanylglycine transport via ABC system, encoded by C814_RS08645 or C814_RS08635 or C814_RS08640 or C814_RS06890 or (C814_RS20445 or C814_RS08625).
- L-alanyl-L-histidine [extracellular space] + ATP [cytosol] + H2O [cytosol] → ADP [cytosol] + L-alanyl-L-histidine [cytosol] + H+ [cytosol] + phosphate [cytosol]. L-alanyl-L-histidine transport via ABC system, encoded by C814_RS08645 or C814_RS08635 or C814_RS08640 or C814_RS06890 or (C814_RS20445 or C814_RS08625).
- L-alanyl-L-leucine [extracellular space] + ATP [cytosol] + H2O [cytosol] → ADP [cytosol] + L-alanyl-L-leucine [cytosol] + H+ [cytosol] + phosphate [cytosol]. L-alanyl-L-leucine transport via ABC system, encoded by C814_RS08645 or C814_RS08635 or C814_RS08640 or C814_RS06890 or (C814_RS08625 or C814_RS20445).
- L-alanyl-L-threonine [extracellular space] + ATP [cytosol] + H2O [cytosol] → ADP [cytosol] + L-alanyl-L-threonine [cytosol] + H+ [cytosol] + phosphate [cytosol]. L-alanyl-L-threonine transport via ABC system, encoded by C814_RS08645 or C814_RS08635 or C814_RS08640 or C814_RS06890 or (C814_RS20445 or C814_RS08625).
- L-alanine [extracellular space] + Sodium [extracellular space] ⇌ L-alanine [cytosol] + Sodium [cytosol]. Alanine-Sodium symporter, encoded by C814_RS21275.
- 4-Hydroxyalprazolam Glucuronide [extracellular space] → 4-Hydroxyalprazolam Glucuronide [cytosol]. transport of D-Glucuronate 4-Hydroxyalprazolam Glucuronide, encoded by 2012.1417_58.peg.
- 4-Hydroxyalprazolam [cytosol] → 4-Hydroxyalprazolam [extracellular space]. beta-glucuronidase reaction product export 4-Hydroxyalprazolam, no gene assigned.
- Alpha-Hydroxyalprazolam Glucuronide [extracellular space] → Alpha-Hydroxyalprazolam Glucuronide [cytosol]. transport of D-Glucuronate Alpha-Hydroxyalprazolam Glucuronide, encoded by 2012.1417_58.peg.
- Alpha-Hydroxyalprazolam [cytosol] → Alpha-Hydroxyalprazolam [extracellular space]. beta-glucuronidase reaction product export Alpha-Hydroxyalprazolam, no gene assigned.
- Desmethylalfentanil Glucuronide (AM14 Glucuronide) [extracellular space] → Desmethylalfentanil Glucuronide (AM14 Glucuronide) [cytosol]. transport of D-Glucuronate Desmethylalfentanil Glucuronide (AM14 Glucuronide), encoded by 2012.1417_58.peg.
- Desmethylalfentanil (AM14) [cytosol] → Desmethylalfentanil (AM14) [extracellular space]. beta-glucuronidase reaction product export Desmethylalfentanil (AM14), no gene assigned.
- AM1c (cyclosporine) [cytosol] → AM1c (cyclosporine) [extracellular space]. beta-glucuronidase reaction product export AM1c (cyclosporine), no gene assigned.
- AM1c-glucuronide (cyclosporine) [extracellular space] → AM1c-glucuronide (cyclosporine) [cytosol]. transport of D-Glucuronate AM1c-glucuronide (cyclosporine), encoded by 2012.1417_58.peg.
- N-(4-Hydroxyphenyl)Propanamide Glucuronide (AM5 Glucuronide) [extracellular space] → N-(4-Hydroxyphenyl)Propanamide Glucuronide (AM5 Glucuronide) [cytosol]. transport of D-Glucuronate N-(4-Hydroxyphenyl)Propanamide Glucuronide (AM5 Glucuronide), encoded by 2012.1417_58.peg.
- N-(4-Hydroxyphenyl)Propanamide (AM5) [cytosol] → N-(4-Hydroxyphenyl)Propanamide (AM5) [extracellular space]. beta-glucuronidase reaction product export N-(4-Hydroxyphenyl)Propanamide (AM5), no gene assigned.
- Desmethylnoralfentanil Glucuronide (AM6 Glucuronide) [extracellular space] → Desmethylnoralfentanil Glucuronide (AM6 Glucuronide) [cytosol]. transport of D-Glucuronate Desmethylnoralfentanil Glucuronide (AM6 Glucuronide), encoded by 2012.1417_58.peg.
- Desmethylnoralfentanil (AM6) [cytosol] → Desmethylnoralfentanil (AM6) [extracellular space]. beta-glucuronidase reaction product export Desmethylnoralfentanil (AM6), no gene assigned.
- Carboxylamiodarone Glucuronide (M19) [extracellular space] → Carboxylamiodarone Glucuronide (M19) [cytosol]. transport of D-Glucuronate Carboxylamiodarone Glucuronide (M19), encoded by 2012.1417_58.peg.
- Carboxylamiodarone (M12) [cytosol] → Carboxylamiodarone (M12) [extracellular space]. beta-glucuronidase reaction product export Carboxylamiodarone (M12), no gene assigned.
- Amiodarone Glucuronide (M16) [extracellular space] → Amiodarone Glucuronide (M16) [cytosol]. transport of D-Glucuronate Amiodarone Glucuronide (M16), encoded by 2012.1417_58.peg.
- Amiodarone [cytosol] → Amiodarone [extracellular space]. beta-glucuronidase reaction product export Amiodarone, no gene assigned.
- Amantadine M6 Glucuronide [extracellular space] → Amantadine M6 Glucuronide [cytosol]. transport of D-Glucuronate Amantadine M6 Glucuronide, encoded by 2012.1417_58.peg.
- Oxidation Product Of M3 M6 [cytosol] → Oxidation Product Of M3 M6 [extracellular space]. beta-glucuronidase reaction product export Oxidation Product Of M3 M6, no gene assigned.
- 4-Aminobenzoylglycine Glucuronide [extracellular space] → 4-Aminobenzoylglycine Glucuronide [cytosol]. transport of D-Glucuronate 4-Aminobenzoylglycine Glucuronide, encoded by 2012.1417_58.peg.
- 4-Aminobenzoylglycine [cytosol] → 4-Aminobenzoylglycine [extracellular space]. beta-glucuronidase reaction product export 4-Aminobenzoylglycine, no gene assigned.
- Arbutin [extracellular space] + Phosphoenolpyruvate [cytosol] → Arbutin 6-phosphate [cytosol] + Pyruvate [cytosol]. arbutin transport via PEP:Pyr PTS, encoded by unknown genes and C814_RS08545 and unknown gene.
- L-arabinose [extracellular space] + ATP [cytosol] + H2O [cytosol] → ADP [cytosol] + L-arabinose [cytosol] + H+ [cytosol] + phosphate [cytosol]. L-arabinose transport via ABC system (EC 3.6.3.17), encoded by (C814_RS16860 or C814_RS16090) or C814_RS20745 or C814_RS20740 or C814_RS20735.
- L-aspartate [extracellular space] + H+ [extracellular space] ⇌ L-aspartate [cytosol] + H+ [cytosol]. L-aspartate reversible transport via proton symport, no gene assigned.
- atorvastatin-acid [cytosol] → atorvastatin-acid [extracellular space]. beta-glucuronidase reaction product export atorvastatin-acid, no gene assigned.
- atorvastatin-acyl-glucuronide / G2 [extracellular space] → atorvastatin-acyl-glucuronide / G2 [cytosol]. transport of D-Glucuronate atorvastatin-acyl-glucuronide / G2, encoded by 2012.1417_58.peg.
- atorvastatin-ether-glucuronide -G1 [extracellular space] → atorvastatin-ether-glucuronide -G1 [cytosol]. transport of D-Glucuronate atorvastatin-ether-glucuronide -G1, encoded by 2012.1417_58.peg.
- atorvastatin-lactone-ether-glucuronide / G3 [extracellular space] → atorvastatin-lactone-ether-glucuronide / G3 [cytosol]. transport of D-Glucuronate atorvastatin-lactone-ether-glucuronide / G3, encoded by 2012.1417_58.peg.
- atorvastatin-lactone [cytosol] → atorvastatin-lactone [extracellular space]. beta-glucuronidase reaction product export atorvastatin-lactone, no gene assigned.
- Bis-(P-Hydroxy-Phenyl)-Pyridyl-2-Methane Glucuronide [extracellular space] → Bis-(P-Hydroxy-Phenyl)-Pyridyl-2-Methane Glucuronide [cytosol]. transport of D-Glucuronate Bis-(P-Hydroxy-Phenyl)-Pyridyl-2-Methane Glucuronide, encoded by 2012.1417_58.peg.
- (Bis-(P-Hydroxyphenyl)-Pyridyl-2-Methane [cytosol] → (Bis-(P-Hydroxyphenyl)-Pyridyl-2-Methane [extracellular space]. beta-glucuronidase reaction product export (Bis-(P-Hydroxyphenyl)-Pyridyl-2-Methane, no gene assigned.
- BILR 355 [cytosol] → BILR 355 [extracellular space]. beta-glucuronidase reaction product export BILR 355, no gene assigned.
- BILR M10 [extracellular space] → BILR M10 [cytosol]. transport of D-Glucuronate BILR M10, encoded by 2012.1417_58.peg.
- BILR M12 [extracellular space] → BILR M12 [cytosol]. transport of D-Glucuronate BILR M12, encoded by 2012.1417_58.peg.
- BILR M14 [cytosol] → BILR M14 [extracellular space]. beta-glucuronidase reaction product export BILR M14, no gene assigned.
- BILR M15 [extracellular space] → BILR M15 [cytosol]. transport of D-Glucuronate BILR M15, encoded by 2012.1417_58.peg.
- BILR M16 [extracellular space] → BILR M16 [cytosol]. transport of D-Glucuronate BILR M16, encoded by 2012.1417_58.peg.
- BILR M7 [cytosol] → BILR M7 [extracellular space]. beta-glucuronidase reaction product export BILR M7, no gene assigned.
- Bosentan Glucuronide [extracellular space] → Bosentan Glucuronide [cytosol]. transport of D-Glucuronate Bosentan Glucuronide, encoded by 2012.1417_58.peg.
- Bosentan [cytosol] → Bosentan [extracellular space]. beta-glucuronidase reaction product export Bosentan, no gene assigned.
- ATP [cytosol] + Biotin [extracellular space] + H2O [cytosol] → ADP [cytosol] + Biotin [cytosol] + H+ [cytosol] + phosphate [cytosol]. Biotin transport via ABC system, encoded by C814_RS14780.
- ATP [cytosol] + butanesulfonate [extracellular space] + H2O [cytosol] → ADP [cytosol] + butanesulfonate [cytosol] + H+ [cytosol] + phosphate [cytosol]. butanesulfonate transport via ABC system, encoded by C814_RS07355 and C814_RS06630 and unknown gene.
- Benzoic Acid Glucuronide [extracellular space] → Benzoic Acid Glucuronide [cytosol]. transport of D-Glucuronate Benzoic acid glucuronide, encoded by 2012.1417_58.peg.
- benzoate [cytosol] → benzoate [extracellular space]. beta-glucuronidase reaction product export Benzoate, no gene assigned.
- S-carboxy ibuprofen glucuronide [extracellular space] → S-carboxy ibuprofen glucuronide [cytosol]. Transport of D-Glucuronate (in),S-carboxy ibuprofen glucuronide, encoded by 2012.1417_58.peg.
- S-carboxy ibuprofen [cytosol] → S-carboxy ibuprofen [extracellular space]. beta-glucuronidase reaction product export,S-carboxy ibuprofen, no gene assigned.
- ATP [cytosol] + Cob(I)alamin [extracellular space] + H2O [cytosol] → ADP [cytosol] + Cob(I)alamin [cytosol] + H+ [cytosol] + phosphate [cytosol]. Cob(1)alamin transport via ABC system (EC 3.6.3.33), encoded by (C814_RS10275 or C814_RS12525) and unknown genes and (C814_RS10270 or C814_RS08340).
- ATP [cytosol] + Cob(II)alamin [extracellular space] + H2O [cytosol] → ADP [cytosol] + Cob(II)alamin [cytosol] + H+ [cytosol] + phosphate [cytosol]. Cob(II)alamin transport via ABC system, encoded by (C814_RS12525 or C814_RS10275) and unknown gene and (C814_RS10270 or C814_RS08340).
- Carbamazepine Glucuronide [extracellular space] → Carbamazepine Glucuronide [cytosol]. transport of D-Glucuronate Carbamazepine Glucuronide, encoded by 2012.1417_58.peg.
- Carbamazepine [cytosol] → Carbamazepine [extracellular space]. beta-glucuronidase reaction product export Carbamazepine, no gene assigned.
- ATP [cytosol] + Cadmium [cytosol] + H2O [cytosol] → ADP [cytosol] + Cadmium [extracellular space] + H+ [cytosol] + phosphate [cytosol]. cadmium transport out via ABC system (EC 3.6.3.3, 3.6.3.46), encoded by C814_RS11715 or C814_RS13775 or C814_RS14650 or C814_RS07470 or C814_RS19890.
- CD6168 Glucuronide [extracellular space] → CD6168 Glucuronide [cytosol]. transport of D-Glucuronate CD6168 Glucuronide, encoded by 2012.1417_58.peg.
- CD6168 [cytosol] → CD6168 [extracellular space]. beta-glucuronidase reaction product export CD6168, no gene assigned.
- ATP [cytosol] + L-cysteinylglycine [extracellular space] + H2O [cytosol] → ADP [cytosol] + L-cysteinylglycine [cytosol] + H+ [cytosol] + phosphate [cytosol]. L-cysteinylglycine transport via ABC system, encoded by C814_RS08645 or C814_RS08635 or C814_RS08640 or C814_RS06890 or (C814_RS20445 or C814_RS08625).
- Chloramphenicol 3-Glucuronide [extracellular space] → Chloramphenicol 3-Glucuronide [cytosol]. transport of D-Glucuronate Chloramphenicol 3-Glucuronide, encoded by 2012.1417_58.peg.
- Chloramphenicol [cytosol] → Chloramphenicol [extracellular space]. beta-glucuronidase reaction product export Chloramphenicol, no gene assigned.
- Choline [extracellular space] + H+ [extracellular space] ⇌ Choline [cytosol] + H+ [cytosol]. choline transport via proton symport, reversible, encoded by C814_RS09100.
- calcium(2+) [extracellular space] + Citrate [extracellular space] + H+ [extracellular space] ⇌ calcium(2+) [cytosol] + Citrate [cytosol] + H+ [cytosol]. citrate-ca2[c]:H+ symporter, no gene assigned.
- Carboxycelecoxib Glucuronide [extracellular space] → Carboxycelecoxib Glucuronide [cytosol]. transport of D-Glucuronate Carboxycelecoxib Glucuronide, encoded by 2012.1417_58.peg.
- Carboxycelecoxib [cytosol] → Carboxycelecoxib [extracellular space]. beta-glucuronidase reaction product export Carboxycelecoxib, no gene assigned.
- Celecoxib Glucuronide [extracellular space] → Celecoxib Glucuronide [cytosol]. transport of D-Glucuronate Celecoxib Glucuronide, encoded by 2012.1417_58.peg.
- Celecoxib [cytosol] → Celecoxib [extracellular space]. beta-glucuronidase reaction product export Celecoxib, no gene assigned.
- Clopidogrel Carboxylic Acid [cytosol] → Clopidogrel Carboxylic Acid [extracellular space]. beta-glucuronidase reaction product export Clopidogrel Carboxylic Acid, no gene assigned.
- Clopidogrel Acyl-Beta-D-Glucuronide [extracellular space] → Clopidogrel Acyl-Beta-D-Glucuronide [cytosol]. transport of D-Glucuronate Clopidogrel Acyl-Beta-D-Glucuronide, encoded by 2012.1417_58.peg.
- CO2 [extracellular space] ⇌ CO2 [cytosol]. CO2 Transporter via Diffusion, no gene assigned.
- Co2+ [cytosol] ⇌ Co2+ [extracellular space]. cobalt transport in/out via permease (no H+), encoded by C814_RS17555.
- chromate [cytosol] + H+ [extracellular space] ⇌ chromate [extracellular space] + H+ [cytosol]. chromate transport out via proton antiport, encoded by C814_RS20485.
- cerivastatin-M1 [cytosol] → cerivastatin-M1 [extracellular space]. beta-glucuronidase reaction product export cerivastatin-M1, no gene assigned.
- cerivastatin-M23 [cytosol] → cerivastatin-M23 [extracellular space]. beta-glucuronidase reaction product export cerivastatin-M23, no gene assigned.
- cerivastatin-M1-glucuronide [extracellular space] → cerivastatin-M1-glucuronide [cytosol]. transport of D-Glucuronate cerivastatin-M1-glucuronide, encoded by 2012.1417_58.peg.
- cerivastatin-M23-glucuronide [extracellular space] → cerivastatin-M23-glucuronide [cytosol]. transport of D-Glucuronate cerivastatin-M23-glucuronide, encoded by 2012.1417_58.peg.
- Deaminated Amiodarone Glucuronide (M14) [extracellular space] → Deaminated Amiodarone Glucuronide (M14) [cytosol]. transport of D-Glucuronate Deaminated Amiodarone Glucuronide (M14), encoded by 2012.1417_58.peg.
- Deaminated Amiodarone (M5) [cytosol] → Deaminated Amiodarone (M5) [extracellular space]. beta-glucuronidase reaction product export Deaminated Amiodarone (M5), no gene assigned.
- meso-2,6-Diaminoheptanedioate [extracellular space] + ATP [cytosol] + H2O [cytosol] → meso-2,6-Diaminoheptanedioate [cytosol] + ADP [cytosol] + H+ [cytosol] + phosphate [cytosol]. M-diaminopimelic acid ABC transport, no gene assigned.